Cardiolipin Biosynthesis CL(a-13:0/i-12:0/i-16:0/i-21:0)[rac] (SMP0375676)

Organism: Homo sapiens
Category: Metabolite Pathway / Metabolic

Summary
Cardiolipin (CL) is an important component of the inner mitochondrial membrane where it constitutes about 20% of the total lipid composition. It is essential for the optimal function of numerous enzymes that are involved in mitochondrial energy metabolism (Wikipedia). Cardiolipin biosynthesis occurs mainly in the mitochondria, but there also exists an alternative synthesis route for CDP-diacylglycerol that takes place in the endoplasmic reticulum. This second route may supplement this pathway. All membrane-localized enzymes are coloured dark green in the image. First, dihydroxyacetone phosphate (or glycerone phosphate) from glycolysis is used by the cytosolic enzyme glycerol-3-phosphate dehydrogenase [NAD(+)] to synthesize sn-glycerol 3-phosphate. Second, the mitochondrial outer membrane enzyme glycerol-3-phosphate acyltransferase esterifies an acyl-group to the sn-1 position of sn-glycerol 3-phosphate to form 1-acyl-sn-glycerol 3-phosphate (lysophosphatidic acid or LPA). Third, the enzyme 1-acyl-sn-glycerol-3-phosphate acyltransferase converts LPA into phosphatidic acid (PA or 1,2-diacyl-sn-glycerol 3-phosphate) by esterifying an acyl-group to the sn-2 position of the glycerol backbone. PA is then transferred to the inner mitochondrial membrane to continue cardiolipin synthesis. Fourth, magnesium-dependent phosphatidate cytidylyltransferase catalyzes the conversion of PA into CDP-diacylglycerol. Fifth, CDP-diacylglycerol--glycerol-3-phosphate 3-phosphatidyltransferase synthesizes phosphatidylglycerophosphate (PGP). Sixth, phosphatidylglycerophosphatase and protein-tyrosine phosphatase dephosphorylates PGP to form phosphatidylglycerol (PG). Last, cardiolipin synthase catalyzes the synthesis of cardiolipin by transferring a phosphatidyl group from a second CDP-diacylglycerol to PG. It requires a divalent metal cation cofactor.

Reactions among these elements
1. Dihydroxyacetone phosphate + NADH => Glycerol 3-phosphate + NAD; catalysed by Glycerol-3-phosphate dehydrogenase [NAD(+)], cytoplasmic (GPD1)
2. Anteisotridecanoyl-CoA + Glycerol 3-phosphate => Coenzyme A + LysoPA(a-13:0/0:0); catalysed by Glycerol-3-phosphate acyltransferase (GPAM)
3. LysoPA(a-13:0/0:0) + Isododecanoyl-CoA => PA(a-13:0/i-12:0) + Coenzyme A; catalysed by 1-Acyl-sn-glycerol-3-phosphate acyltransferase epsilon (AGPAT5)
4. Cytidine triphosphate + PA(a-13:0/i-12:0) => Pyrophosphate + CDP-DG(a-13:0/i-12:0); catalysed by Phosphatidate cytidylyltransferase 2 (CDS2)
5. CDP-DG(a-13:0/i-12:0) + Glycerol 3-phosphate => PGP(a-13:0/i-12:0) + Cytidine monophosphate; catalysed by CDP-diacylglycerol--glycerol-3-phosphate 3-phosphatidyltransferase, mitochondrial (PGS1)

Proteins
Glycerol-3-phosphate dehydrogenase [NAD(+)], cytoplasmic (GPD1, P21695); 1-Acyl-sn-glycerol-3-phosphate acyltransferase epsilon (AGPAT5, Q9NUQ2); Phosphatidate cytidylyltransferase 2 (CDS2, O95674); CDP-diacylglycerol--glycerol-3-phosphate 3-phosphatidyltransferase, mitochondrial (PGS1, Q32NB8); Phosphatidylglycerophosphatase and protein-tyrosine phosphatase 1 (PTPMT1, Q8WUK0); Cardiolipin synthase (CRLS1, Q9UJA2); Glycerol-3-phosphate acyltransferase

Genes in the diagram
GPAM

Metabolites
Anteisotridecanoyl-CoA; CDP-DG(a-13:0/i-12:0); CDP-DG(i-16:0/i-21:0); Coenzyme A; Cytidine monophosphate; Cytidine triphosphate; Dihydroxyacetone phosphate; Glycerol 3-phosphate; Hydrogen Ion; Isododecanoyl-CoA; LysoPA(a-13:0/0:0); NAD; NADH; PA(a-13:0/i-12:0); PG(16:0/16:0); PGP(a-13:0/i-12:0); Phosphate; Pyrophosphate; Water

References
PMID 16678169, PMID 21173190, PMID 22409430, PMID 16460752, PMID 24549054, PMID 7772607, PMID 14702039, PMID 17974005